Achromobacter xylosoxidans GCA_001957065.1 (cristalzucsd/Achromobacter_xylosoxidans): Alternate Carbon Metabolism
Organism: Achromobacter xylosoxidans
170 reactions and 153 genes.
The model file names no subsystems; reactions are grouped by the subsystem or pathway that their identifiers have in BiGG, VMH, KEGG or MetaCyc, so a group may be only a fragment of its pathway.

reaction | equation | compartment | EC | gene rule | PMID
Phosphopentomutase | Alpha-D-Ribose 1-phosphate <=> Alpha-D-Ribose 5-phosphate | cytoplasm | 5.4.2.7, 5.4.2.2 | G_OMG85457__46__1 or G_OMG83213__46__1 | -
Ribose 5-phosphate phosphatase | Alpha-D-Ribose 5-phosphate + H2O => D-Ribose + Phosphate | cytoplasm | - | G_OMG81179__46__1 | -
Ribokinase | D-Ribose + ATP => Alpha-D-Ribose 5-phosphate + H+ + ADP | cytoplasm | 2.7.1.15 | G_OMG80809__46__1 | -
Arabinose-5-phosphate isomerase | D-Ribulose 5-phosphate <=> D-Arabinose 5-phosphate | cytoplasm | 5.3.1.13 | G_OMG92914__46__1 | -
Aldehyde dehydrogenase (acetaldehyde, NADP) | Nicotinamide adenine dinucleotide phosphate + H2O + Acetaldehyde => Acetate + 2 H+ + Nicotinamide adenine dinucleotide phosphate - reduced | cytoplasm | 1.2.1.4, 1.2.1.-, 1.2.1.5 | G_OMG93692__46__1 or G_OMG77975__46__1 or G_OMG86600__46__1 or G_OMG93169__46__1 | -
L-rhamnose isomerase | L-Rhamnose <=> L-Rhamnulose | cytoplasm | 5.3.1.14 | - | -
Rhamnulokinase | ATP + L-Rhamnulose => H+ + ADP + L-Rhamnulose 1-phosphate | cytoplasm | 2.7.1.5 | - | -
Rhamnulose-1-phosphate aldolase | L-Rhamnulose 1-phosphate <=> Dihydroxyacetone phosphate + L-Lactaldehyde | cytoplasm | 4.1.2.19 | G_OMG86457__46__1 | -
Tagatose-bisphosphate aldolase | D-Tagatose 1,6-biphosphate <=> Dihydroxyacetone phosphate + Glyceraldehyde 3-phosphate | cytoplasm | 4.1.2.40 | G_OMG92485__46__1 | -
Glycerol-3-phosphate dehydrogenase (NADP) | Glycerol 3-phosphate + Nicotinamide adenine dinucleotide phosphate <=> Dihydroxyacetone phosphate + H+ + Nicotinamide adenine dinucleotide phosphate - reduced | cytoplasm | 1.1.1.94 | G_OMG92872__46__1 | -
Alkaline phosphatase | Dihydroxyacetone phosphate + H2O => Phosphate + Dihydroxyacetone | cytoplasm | 3.1.3.2, 3.1.3.1 | G_OMG80458__46__1 | -
Dihydroxyacetone phosphotransferase | Phosphoenolpyruvate + Dihydroxyacetone => Dihydroxyacetone phosphate + Pyruvate | cytoplasm | 2.7.1.121 | G_OMG90597__46__1 | -
L-fuculose 1-phosphate aldolase | L-Fuculose 1-phosphate <=> Dihydroxyacetone phosphate + L-Lactaldehyde | cytoplasm | 4.1.2.17 | G_OMG92839__46__1 | -
Lacaldehyde reductase (S-propane-1,2-diol forming) | H+ + L-Lactaldehyde + Nicotinamide adenine dinucleotide - reduced <=> Nicotinamide adenine dinucleotide + (S)-Propane-1,2-diol | cytoplasm | 1.1.1.77 | G_OMG93169__46__1 | -
Lactaldehyde dehydrogenase | Nicotinamide adenine dinucleotide + L-Lactaldehyde + H2O => 2 H+ + L-Lactate + Nicotinamide adenine dinucleotide - reduced | cytoplasm | 1.2.1.22 | G_OMG76201__46__1 or G_OMG93731__46__1 or G_OMG93731__46__1 or G_OMG93731__46__1 or G_OMG87745__46__1 or G_OMG90583__46__1 or G_OMG83336__46__1 or G_OMG93170__46__1 | -
2-keto-3-deoxy-L-rhamnonate aldolase | 2-dehydro-3-deoxy-L-rhamnonate <=> L-Lactaldehyde + Pyruvate | cytoplasm | - | G_OMG84849__46__1 | -
Lacaldehyde reductase (S-propane-1,2-diol forming) | H+ + L-Lactaldehyde + Nicotinamide adenine dinucleotide phosphate - reduced => Nicotinamide adenine dinucleotide phosphate + (S)-Propane-1,2-diol | cytoplasm | - | G_OMG92519__46__1 or G_OMG86630__46__1 | -
Methylisocitrate lyase | Methylisocitrate <=> Succinate + Pyruvate | cytoplasm | 4.1.3.30 | G_OMG89442__46__1 or G_OMG89442__46__1 | -
2-dehydro-3-deoxy-D-arabinonate Aldolase | 2-dehydro-3-deoxy-D-arabinonate <=> Pyruvate + Glycolaldehyde | cytoplasm | - | G_OMG76119__46__1 | -
2-dehydro-3-deoxy-6-phosphogalactonate aldolase | 2-Dehydro-3-deoxy-D-galactonate 6-phosphate <=> Glyceraldehyde 3-phosphate + Pyruvate | cytoplasm | 4.1.2.21, 4.1.2.55 | G_OMG83346__46__1 | -
Glyceraldehyde-3-phosphate phosphatase | Glyceraldehyde 3-phosphate + H2O => D-Glyceraldehyde + Phosphate | cytoplasm | - | G_OMG81179__46__1 | -
Alcohol dehydrogenase (glycerol) | D-Glyceraldehyde + H+ + Nicotinamide adenine dinucleotide - reduced <=> Nicotinamide adenine dinucleotide + Glycerol | cytoplasm | 1.1.1.72, 1.1.1.21 | G_OMG92519__46__1 | -
Glycerol kinase | ATP + Glycerol => H+ + Glycerol 3-phosphate + ADP | cytoplasm | 2.7.1.30 | G_OMG93564__46__1 or G_OMG90806__46__1 | -
Glycerol-3-phosphatase | Glycerol 3-phosphate + H2O => Phosphate + Glycerol | cytoplasm | 3.1.3.2, 3.1.3.21 | G_OMG80458__46__1 | -
Glycerol dehydrogenase | Nicotinamide adenine dinucleotide + Glycerol => H+ + Dihydroxyacetone + Nicotinamide adenine dinucleotide - reduced | cytoplasm | 1.1.1.6 | G_OMG83955__46__1 | -
Propanoyl-CoA: succinate CoA-transferase | Propanoyl-CoA + Succinate => Propionate (n-C3:0) + Succinyl-CoA | cytoplasm | 2.8.3.1 | G_OMG92688__46__1 | -
Acetate-CoA ligase (ADP-forming) | ATP + Propionate (n-C3:0) + Coenzyme A => ADP + Phosphate + Propanoyl-CoA | cytoplasm | 6.2.1.13 | G_OMG77930__46__1 or G_OMG77927__46__1 | -
Phosphate acetyltransferase | Phosphate + Propanoyl-CoA => Propanoyl phosphate + Coenzyme A | cytoplasm | 2.3.1.8, 2.3.1.222 | G_OMG89020__46__1 or G_OMG92449__46__1 | -
Propionate kinase | Propanoyl phosphate + ADP <=> ATP + Propionate (n-C3:0) | cytoplasm | 2.7.2.15 | G_OMG92448__46__1 | -
Propanoyl-CoA:NADP+ 2-oxidoreductase | Propanoyl-CoA + Nicotinamide adenine dinucleotide phosphate <=> H+ + Nicotinamide adenine dinucleotide phosphate - reduced + Propenoyl-CoA | cytoplasm | 1.3.1.-, 1.3.1.84 | G_OMG92519__46__1 | -
2-methylcitrate synthase | Propanoyl-CoA + H2O + Oxaloacetate => H+ + 2-Methylcitrate + Coenzyme A | cytoplasm | 2.3.3.5 | G_OMG77966__46__1 | -
2-methylcitrate dehydratase | 2-Methylcitrate => Cis-2-Methylaconitate + H2O | cytoplasm | 4.2.1.79 | G_OMG77965__46__1 | -
2-methylisocitrate dehydratase | Cis-2-Methylaconitate + H2O <=> Methylisocitrate | cytoplasm | 4.2.1.99 | G_OMG77965__46__1 or G_OMG83294__46__1 or G_OMG83294__46__1 | -
D-mannonate hydrolyase | D-Mannonate => 2-Dehydro-3-deoxy-D-gluconate + H2O | cytoplasm | 4.2.1.8 | G_OMG93595__46__1 | -
2-dehydro-3-deoxygluconokinase | 2-Dehydro-3-deoxy-D-gluconate + ATP => H+ + ADP + 2-Dehydro-3-deoxy-D-gluconate 6-phosphate | cytoplasm | 2.7.1.45, 2.7.1.178 | G_OMG80852__46__1 | -
Phosphomannomutase | D-Mannose 1-phosphate <=> D-Mannose 6-phosphate | cytoplasm | 5.4.2.8 | G_OMG85457__46__1 or G_OMG83213__46__1 | -
Mannose-6-phosphate isomerase | D-Mannose 6-phosphate <=> D-Fructose 6-phosphate | cytoplasm | 5.3.1.8 | G_OMG90631__46__1 or G_OMG85461__46__1 | -
Sorbitol-6-phosphate dehydrogenase | Nicotinamide adenine dinucleotide + D-Sorbitol 6-phosphate <=> H+ + D-Fructose 6-phosphate + Nicotinamide adenine dinucleotide - reduced | cytoplasm | 1.1.1.140 | G_OMG83958__46__1 | -
Allulose 6-phosphate epimerase | Allulose 6-phosphate <=> D-Fructose 6-phosphate | cytoplasm | 5.1.3.- | G_OMG93725__46__1 | -
D-fructose 6-phosphate phosphatase | H2O + D-Fructose 6-phosphate => D-Fructose + Phosphate | cytoplasm | - | G_OMG81179__46__1 | -
Xylose isomerase | D-Glucose <=> D-Fructose | cytoplasm | 5.3.1.5 | - | -
Hexokinase (D-fructose:ATP) | D-Fructose + ATP => H+ + ADP + D-Fructose 6-phosphate | cytoplasm | 2.7.1.1, 2.7.1.4 | - | -
Mannose 6-phosphate phosphatase | H2O + D-Mannose 6-phosphate => Phosphate + D-Mannose | cytoplasm | - | G_OMG81179__46__1 | -
UDPglucose 4-epimerase | UDPglucose <=> UDPgalactose | cytoplasm | 5.1.3.2 | G_OMG85455__46__1 or G_OMG83204__46__1 or G_OMG83335__46__1 | -
Phosphoglycolate phosphatase | 2-Phosphoglycolate + H2O => Glycolate + Phosphate | cytoplasm | 3.1.3.18 | G_OMG93726__46__1 | -
Glycolate oxidase | Glycolate + 2-Demethylmenaquinone 8 => Glyoxylate + 2-Demethylmenaquinol 8 | cytoplasm | - | G_OMG87867__46__1 and G_OMG87865__46__1 and G_OMG87866__46__1 | -
Glycolate oxidase | Glycolate + Ubiquinone-8 => Glyoxylate + Ubiquinol-8 | cytoplasm | - | G_OMG87867__46__1 and G_OMG87865__46__1 and G_OMG87866__46__1 | -
Adenosine hydrolase | Adenosine + H2O => D-Ribose + Adenine | cytoplasm | 3.2.2.8, 3.2.2.7, 3.2.2.1 | G_OMG92766__46__1 | -
Phosphoglucomutase | D-Glucose 1-phosphate <=> D-Glucose 6-phosphate | cytoplasm | 5.4.2.2, 5.4.2.8, 5.4.2.5 | G_OMG85457__46__1 or G_OMG83213__46__1 | -
Fructose-1-phosphate kinase | D-Fructose 1-phosphate + ATP => H+ + ADP + D-Fructose 1,6-bisphosphate | cytoplasm | 2.7.1.56 | - | -
Trehalose-phosphatase | H2O + Alpha,alpha'-Trehalose 6-phosphate => Phosphate + Trehalose | cytoplasm | 3.1.3.12 | G_OMG92448__46__1 | -
2,5-diketo-D-gluconate reductase | H+ + 2,5-diketo-D-gluconate + Nicotinamide adenine dinucleotide phosphate - reduced => 2-Dehydro-L-gulonate + Nicotinamide adenine dinucleotide phosphate | cytoplasm | - | G_OMG92225__46__1 or G_OMG90645__46__1 | -
2-Dehydro-L-gulonate reductase to gluconate (NADPH) | H+ + 2-Dehydro-L-gulonate + Nicotinamide adenine dinucleotide phosphate - reduced => D-Gluconate + Nicotinamide adenine dinucleotide phosphate | cytoplasm | - | G_OMG75640__46__1 | -
Gluconokinase | ATP + D-Gluconate => H+ + ADP + 6-Phospho-D-gluconate | cytoplasm | 2.7.1.12 | - | -
Phosphogluconate phosphatase | 6-Phospho-D-gluconate + H2O => Phosphate + D-Gluconate | cytoplasm | - | G_OMG92282__46__1 | -
5-keto-D-gluconate 5-reductase | Nicotinamide adenine dinucleotide + D-Gluconate <=> H+ + 5-Dehydro-D-gluconate + Nicotinamide adenine dinucleotide - reduced | cytoplasm | - | G_OMG93792__46__1 or G_OMG79296__46__1 | -
5-dehydro-D-gluconate reductase | H+ + 5-Dehydro-D-gluconate + Nicotinamide adenine dinucleotide phosphate - reduced => D-Gluconate + Nicotinamide adenine dinucleotide phosphate | cytoplasm | 1.1.1.69 | G_OMG93792__46__1 | -
L-indonate 5-dehydrogenase (NADP) | H+ + 5-Dehydro-D-gluconate + Nicotinamide adenine dinucleotide phosphate - reduced => L-Idonate + Nicotinamide adenine dinucleotide phosphate | cytoplasm | 1.1.1.264 | G_OMG93598__46__1 | -
L-idonate 5-dehydrogenase | H+ + 5-Dehydro-D-gluconate + Nicotinamide adenine dinucleotide - reduced <=> L-Idonate + Nicotinamide adenine dinucleotide | cytoplasm | 1.1.1.264, 1.1.1.366 | G_OMG93598__46__1 | -
2-Dehydro-L-gulonate reductase to gluconate (NADH) | H+ + 2-Dehydro-L-gulonate + Nicotinamide adenine dinucleotide - reduced => Nicotinamide adenine dinucleotide + D-Gluconate | cytoplasm | - | G_OMG75640__46__1 | -
2-dehydro-L-gulonate reductase (NADPH) | H+ + 2-Dehydro-L-gulonate + Nicotinamide adenine dinucleotide phosphate - reduced => L-Idonate + Nicotinamide adenine dinucleotide phosphate | cytoplasm | - | G_OMG75640__46__1 | -
2-dehydro-L-gulonate reductase (NADH) | H+ + 2-Dehydro-L-gulonate + Nicotinamide adenine dinucleotide - reduced => L-Idonate + Nicotinamide adenine dinucleotide | cytoplasm | - | G_OMG75640__46__1 | -
L-arabinose isomerase | L-Arabinose <=> L-Ribulose | cytoplasm | 5.3.1.4, 5.3.1.5 | - | -
L-ribulokinase (L-ribulose) | ATP + L-Ribulose => H+ + ADP + L-Ribulose 5-phosphate | cytoplasm | 2.7.1.16 | - | -
L-ribulose-phosphate 4-epimerase | L-Ribulose 5-phosphate <=> D-Xylulose 5-phosphate | cytoplasm | 5.1.3.4 | G_OMG89814__46__1 | -
L-ascorbate 6-phosphate lactonase | L-ascorbate-6-phosphate + H2O => 3-keto-L-gulonate-6-phosphate + H+ | cytoplasm | 3.1.1.- | - | -
3-keto-L-gulonate 6-phosphate decarboxylase | 3-keto-L-gulonate-6-phosphate + H+ => L-Xylulose 5-phosphate + CO2 | cytoplasm | 4.1.1.85 | - | -
L-xylulose 5-phosphate 3-epimerase | L-Xylulose 5-phosphate => L-Ribulose 5-phosphate | cytoplasm | 5.-.-.-, 5.1.3.22 | - | -
2-hydroxy-6-ketonona-2,4-dienedioic acid hydrolase | H2O + 2-Hydroxy-6-oxonona-2,4-diene-1,9-dioate => H+ + Succinate + 2-Oxopent-4-enoate | cytoplasm | 3.7.1.14 | G_OMG92788__46__1 | -
2-oxopent-4-enoate hydratase | H2O + 2-Oxopent-4-enoate => 4-Hydroxy-2-oxopentanoate | cytoplasm | 4.2.1.80 | G_OMG89263__46__1 or G_OMG84850__46__1 | -
2-O-alpha-mannosyl-6-phosphate-D-glycerate hydrolase | 2(alpha-D-Mannosyl-6-phosphate)-D-glycerate + H2O => (R)-Glycerate + D-Mannose 6-phosphate | cytoplasm | 3.2.1.170 | G_OMG77994__46__1 | -
Tartronate semialdehyde reductase | H+ + 2-Hydroxy-3-oxopropanoate + Nicotinamide adenine dinucleotide - reduced <=> Nicotinamide adenine dinucleotide + (R)-Glycerate | cytoplasm | 1.1.1.60 | G_OMG76672__46__1 | -
N-acetylmannosamine 6-phosphate epimerase | N-Acetyl-D-mannosamine 6-phosphate <=> N-Acetyl-D-glucosamine 6-phosphate | cytoplasm | 5.1.3.9 | G_OMG93672__46__1 | -
N-acetylglucosamine-6-phosphate deacetylase | N-Acetyl-D-glucosamine 6-phosphate + H2O => Acetate + D-Glucosamine 6-phosphate | cytoplasm | 3.5.1.25 | - | -
Glucosamine-6-phosphate deaminase | H2O + D-Glucosamine 6-phosphate => Ammonium + D-Fructose 6-phosphate | cytoplasm | 3.5.99.6 | - | -
Taurine dioxygenase | 2-Oxoglutarate + O2 + Taurine => H+ + Sulfite + Aminoacetaldehyde + Succinate + CO2 | cytoplasm | 1.14.11.17 | G_OMG93203__46__1 | -
Maltodextrin glucosidase (maltotriose) | H2O + Maltotriose => Maltose + D-Glucose | cytoplasm | 3.2.1.20 | G_OMG80699__46__1 | -
D-glucose O-acetyltransferase | Acetyl-CoA + D-Glucose <=> 6-Acetyl-D-glucose + Coenzyme A | cytoplasm | 2.3.1.79 | G_OMG91500__46__1 | -
Maltose O-acetyltransferase | Acetyl-CoA + Maltose <=> Acetyl-maltose + Coenzyme A | cytoplasm | 2.3.1.79 | G_OMG91500__46__1 | -
Amylomaltase (maltohexaose) | Maltose + Maltohexaose => D-Glucose + Maltoheptaose | cytoplasm | 2.4.1.25 | G_OMG86349__46__1 | -
Maltodextrin glucosidase (maltoheptaose) | H2O + Maltoheptaose => D-Glucose + Maltohexaose | cytoplasm | 3.2.1.20 | G_OMG80699__46__1 | -
Maltodextrin glucosidase (maltohexaose) | Maltohexaose + H2O => D-Glucose + Maltopentaose | cytoplasm | 3.2.1.20 | G_OMG80699__46__1 | -
Maltodextrin glucosidase (maltopentaose) | Maltopentaose + H2O => D-Glucose + Maltotetraose | cytoplasm | 3.2.1.20, 3.2.1.74 | G_OMG80699__46__1 | -
Amylomaltase (maltotetraose) | Maltose + Maltotetraose => D-Glucose + Maltopentaose | cytoplasm | 2.4.1.25 | G_OMG86349__46__1 | -
Amylomaltase (maltopentaose) | Maltose + Maltopentaose => D-Glucose + Maltohexaose | cytoplasm | 2.4.1.25 | G_OMG86349__46__1 | -
Amylomaltase (maltotriose) | Maltose + Maltotriose => D-Glucose + Maltotetraose | cytoplasm | 2.4.1.25 | G_OMG86349__46__1 | -
N-Acetylneuraminate lyase | N-Acetylneuraminate => N-Acetyl-D-mannosamine + Pyruvate | cytoplasm | 4.1.3.3 | G_OMG76119__46__1 | -
Malate decarboxylating oxidoreductase (decarboxylating) | Nicotinamide adenine dinucleotide + D-Malate => Pyruvate + Nicotinamide adenine dinucleotide - reduced + CO2 | cytoplasm | 1.1.1.83 | G_OMG82824__46__1 | -
Ribose 1-phosphokinase | Alpha-D-Ribose 1-phosphate + ATP => H+ + D-Ribose 1,5-bisphosphate + ADP | cytoplasm | - | - | -
Ribose-1,5-bisphosphokinase | D-Ribose 1,5-bisphosphate + ATP => ADP + 5-Phospho-alpha-D-ribose 1-diphosphate | cytoplasm | 2.7.4.23 | G_OMG92472__46__1 | -
3-keto-L-gulonate kinase | ATP + 3-Dehydro-L-gulonate => 3-keto-L-gulonate-6-phosphate + H+ + ADP | cytoplasm | 2.7.1.53 | G_OMG93564__46__1 | -
Allose kinase | D-Allose + ATP => H+ + ADP + D-Allose 6-phosphate | cytoplasm | 2.7.1.55 | G_OMG80761__46__1 | -
Allose 6-phosphate isomerase | D-Allose 6-phosphate <=> Allulose 6-phosphate | cytoplasm | 5.3.1.6 | G_OMG87954__46__1 | -
Methylmalonyl-CoA decarboxylase | H+ + (S)-Methylmalonyl-CoA => Propanoyl-CoA + CO2 | cytoplasm | 4.1.1.9, 4.1.1.41 | G_OMG90056__46__1 | -
Glycerol 2-phosphate phosphatase (periplasmic) | H2O + Glycerol 2-phosphate => Glycerol + Phosphate | periplasm | 3.1.3.19 | G_OMG87789__46__1 | -
Aldehyde dehydrogenase (propanal, NADP) | Nicotinamide adenine dinucleotide phosphate + H2O + Propanal => 2 H+ + Propionate (n-C3:0) + Nicotinamide adenine dinucleotide phosphate - reduced | cytoplasm | - | G_OMG77975__46__1 or G_OMG93731__46__1 or G_OMG93731__46__1 or G_OMG93731__46__1 or G_OMG87745__46__1 or G_OMG90583__46__1 or G_OMG89702__46__1 or G_OMG83336__46__1 or G_OMG93170__46__1 | -
2-Oxobutanoate formate lyase | 2-Oxobutanoate + Coenzyme A => Propanoyl-CoA + Formate | cytoplasm | 2.3.1.54 | - | -
Formyl-CoA Transferase | Oxalate + Formyl-CoA(4-) <=> Oxalyl-CoA + Formate | cytoplasm | 2.8.3.16 | G_OMG93669__46__1 | -
Oxalyl-CoA decarboxylase | H+ + Oxalyl-CoA => Formyl-CoA(4-) + CO2 | cytoplasm | 4.1.1.8 | G_OMG80687__46__1 | -
6-phospho-beta-glucosidase | 6-Phospho-beta-D-glucosyl-(1,4)-D-glucose + H2O => D-Glucose + D-Glucose 6-phosphate | cytoplasm | - | - | -
L-galactonate oxidoreductase | Nicotinamide adenine dinucleotide + L-Galactonate => H+ + D-Tagaturonate + Nicotinamide adenine dinucleotide - reduced | cytoplasm | 1.1.1. | G_OMG92519__46__1 or G_OMG93598__46__1 or G_OMG86630__46__1 | -
L-xylulokinase | ATP + L-Xylulose => H+ + L-Xylulose 5-phosphate + ADP | cytoplasm | 2.7.1.53 | G_OMG93564__46__1 | -
3,5-cyclic-nucleotide phosphodiesterase | Cyclic diguanosine monophosphate + H2O => H+ + 5-Phosphoguanylyl(3->5)guanosine | cytoplasm | - | G_OMG83258__46__1 or G_OMG89831__46__1 or G_OMG92270__46__1 or G_OMG93529__46__1 | -
D-xylonate dehydratase | D-Xylonate <=> H2O + 2-dehydro-3-deoxy-D-arabinonate | cytoplasm | - | G_OMG76664__46__1 | -
1-O-Methyl-Beta-D-glucuronidase | 1-O-methyl-Beta-D-glucuronate + H2O => D-Glucuronate + Methanol | cytoplasm | - | - | -
Glucuronate isomerase (D-glucuronate) | D-Glucuronate <=> D-Fructuronate | cytoplasm | 5.3.1.12 | - | -
Mannonate oxidoreductase | Nicotinamide adenine dinucleotide + D-Mannonate <=> H+ + D-Fructuronate + Nicotinamide adenine dinucleotide - reduced | cytoplasm | 1.1.1.57 | G_OMG93594__46__1 or G_OMG77984__46__1 | -
Myo-Inositol:oxygen oxidoreductase | O2 + Myo-Inositol <=> H+ + D-Glucuronate + H2O | cytoplasm | 1.13.99.1 | - | -
Glycerol-2-phosphate phosphatase | Glycerol 2-phosphate + H2O => Phosphate + Glycerol | cytoplasm | 3.1.3.19 | G_OMG76081__46__1 | -
7-?-hydroxysteroid dehydrogenase | Nicotinamide adenine dinucleotide + Cholate c => H+ + 3?,12?-dihydroxy-7-oxo-5?-cholan-24-oate + Nicotinamide adenine dinucleotide - reduced | cytoplasm | - | G_OMG92765__46__1 | -
Chito-oligosaccharide mono-deacetylase | Diacetylchitobiose-6-phosphate + H2O => Acetate + N-monoacetylchitobiose 6'-phosphate | cytoplasm | - | G_OMG89456__46__1 | -
NADPH-dependent curcumin reductase | H+ + Curcumin + Nicotinamide adenine dinucleotide phosphate - reduced => Nicotinamide adenine dinucleotide phosphate + Dihydrocurcumin | cytoplasm | - | G_OMG91560__46__1 | -
NADPH-dependent dihydrocurcumin reductase | H+ + Nicotinamide adenine dinucleotide phosphate - reduced + Dihydrocurcumin => Nicotinamide adenine dinucleotide phosphate + Tetrahydrocurcumin | cytoplasm | - | G_OMG91560__46__1 | -
3-Methylbutanoyl-CoA:(acceptor) 2,3-oxidoreductase | Flavin adenine dinucleotide oxidized + Isovaleryl-CoA => Flavin adenine dinucleotide reduced + 3-Methylbut-2-enoyl-CoA | cytoplasm | 1.3.8.4, 1.3.8.7, 1.3.99.10 | G_OMG93331__46__1 | -
2-hydroxy-6-ketononotrienedioate hydrolase | H2O + 2-hydroxy-6-ketononatrienedioate => H+ + Fumarate + 2-Oxopent-4-enoate | cytoplasm | 3.7.1.14 | - | -
2-hydroxyethyldisulfide reductase | 2 Reduced glutathione + 2-hydroxyethyldisulfide => 2 Mercaptoethanol + Oxidized glutathione | cytoplasm | - | G_OMG91459__46__1 | -
3-phosphohydroxypyruvate phosphatase | H2O + 3-Phosphohydroxypyruvate => Phosphate + Hydroxypyruvate | cytoplasm | - | G_OMG87736__46__1 | -
Hydroxypyruvate reductase (NADPH) | H+ + Hydroxypyruvate + Nicotinamide adenine dinucleotide phosphate - reduced => Nicotinamide adenine dinucleotide phosphate + (R)-Glycerate | cytoplasm | 1.1.1.79, 1.1.1.81 | G_OMG93240__46__1 or G_OMG93721__46__1 or G_OMG93635__46__1 or G_OMG93621__46__1 or G_OMG76675__46__1 or G_OMG81303__46__1 or G_OMG86593__46__1 or G_OMG75640__46__1 or G_OMG84860__46__1 or G_OMG84881__46__1 | -
Hydroxypyruvate reductase (NADH) | H+ + Hydroxypyruvate + Nicotinamide adenine dinucleotide - reduced => Nicotinamide adenine dinucleotide + (R)-Glycerate | cytoplasm | 1.1.1.26, 1.1.1.29, 1.1.1.81 | G_OMG93240__46__1 or G_OMG93721__46__1 or G_OMG93635__46__1 or G_OMG93621__46__1 or G_OMG76675__46__1 or G_OMG81303__46__1 or G_OMG86593__46__1 or G_OMG75640__46__1 or G_OMG84860__46__1 or G_OMG84881__46__1 | -
Hydroxypyruvate isomerase | Hydroxypyruvate <=> 2-Hydroxy-3-oxopropanoate | cytoplasm | 5.3.1.22 | G_OMG92829__46__1 or G_OMG92829__46__1 | -
2-hydroxycyclohepta-1,4,6-triene-1-carboxyl-CoA thioesterase | 2-hydroxycyclohepta-1,4,6-triene-1-carboxyl-CoA + H2O => 2-hydroxycyclohepta-1,4,6-triene-1-carboxylate + Coenzyme A | cytoplasm | - | G_OMG77958__46__1 | -
1,3-propanediol dehydrogenase | H+ + 3-Hydroxypropanal + Nicotinamide adenine dinucleotide phosphate - reduced <=> 1,3-Propanediol + Nicotinamide adenine dinucleotide phosphate | cytoplasm | - | G_OMG76058__46__1 or G_OMG90098__46__1 | -
Galactonate dehydratase | D-Galactonate => H2O + 2-Dehydro-3-deoxy-D-galactonate | cytoplasm | 4.2.1.140, 4.2.1.6 | G_OMG83347__46__1 | -
2-dehydro-3-deoxygalactonokinase | ATP + 2-Dehydro-3-deoxy-D-galactonate => H+ + ADP + 2-Dehydro-3-deoxy-D-galactonate 6-phosphate | cytoplasm | 2.7.1.58, 2.7.1.178 | G_OMG83345__46__1 | -
UDPglucose pyrophosphohydrolase | H2O + UDPglucose => 2 H+ + D-Glucose 1-phosphate + UMP | periplasm | 3.6.1.8, 3.6.1.45, 3.6.1.9 | G_OMG91403__46__1 | -
2,5-diketo-D-gluconate reductase (NADH) | H+ + 2,5-diketo-D-gluconate + Nicotinamide adenine dinucleotide - reduced => Nicotinamide adenine dinucleotide + 5-Dehydro-D-gluconate | cytoplasm | - | G_OMG75640__46__1 | -
Galactarate dehydratase | D-Galactarate => 5-Dehydro-4-deoxy-D-glucarate + H2O | cytoplasm | 4.2.1.42 | G_OMG90286__46__1 | -
5-dehydro-4-deoxyglucarate aldolase | 5-Dehydro-4-deoxy-D-glucarate => 2-Hydroxy-3-oxopropanoate + Pyruvate | cytoplasm | 4.1.2.20 | G_OMG84867__46__1 | -
2,5-diketo-D-gluconate reductase (NADPH) | H+ + 2,5-diketo-D-gluconate + Nicotinamide adenine dinucleotide phosphate - reduced => Nicotinamide adenine dinucleotide phosphate + 5-Dehydro-D-gluconate | cytoplasm | 1.1.1.215 | G_OMG75640__46__1 | -
Galactitol-1-phosphate dehydrogenase | Nicotinamide adenine dinucleotide + Galactitol 1-phosphate <=> H+ + D-Tagatose 6-phosphate + Nicotinamide adenine dinucleotide - reduced | cytoplasm | 1.1.1.251 | G_OMG93598__46__1 | -
Altronate hydrolase | D-Altronate => 2-Dehydro-3-deoxy-D-gluconate + H2O | cytoplasm | 4.2.1.7 | G_OMG90286__46__1 | -
2 deoxyglucose 6 phosphatase | 2 Deoxy D glucose 6 phosphate + H2O => Phosphate + 2 Deoxy D glucose | cytoplasm | 3.1.3.68 | G_OMG81179__46__1 | -
Erythrose-4-phosphate phosphatase | D-Erythrose 4-phosphate + H2O => Phosphate + D-erythrose | cytoplasm | - | G_OMG81179__46__1 | -
Ribulose-5-Phosphate Phosphatase | D-Ribulose 5-phosphate + H2O => D-Ribulose + Phosphate | cytoplasm | - | G_OMG81179__46__1 | -
D-fructose 1-phosphate phosphatase | D-Fructose 1-phosphate + H2O => D-Fructose + Phosphate | cytoplasm | - | G_OMG81179__46__1 | -
3-sulfolactaldehyde reductase | Sulpholactaldehyde + H+ + Nicotinamide adenine dinucleotide - reduced => Nicotinamide adenine dinucleotide + 2,3-Dihydroxypropane-1-sulfonate | cytoplasm | - | G_OMG91440__46__1 | -
Hydroxyphenylacetyl-CoA thioesterase | 3,4-dihydroxyphenylacetyl-CoA + H2O => H+ + 3-4-Dihydroxyphenylacetate + Coenzyme A | cytoplasm | - | G_OMG87747__46__1 | -
Aldehyde dehydrogenase (phenylacetaldehyde, NAD) | Nicotinamide adenine dinucleotide + Phenylacetaldehyde + H2O <=> 2 H+ + Phenylacetic acid + Nicotinamide adenine dinucleotide - reduced | cytoplasm | 1.2.1.5, 1.2.1.39 | G_OMG82833__46__1 | -
Phenylacetate-CoA ligase | Phenylacetic acid + ATP + Coenzyme A => Phenylacetyl-CoA + Diphosphate + AMP | cytoplasm | 6.2.1.30 | G_OMG87748__46__1 | -
Ring 1,2-phenylacetyl-CoA epoxidase (NADPH) | H+ + Phenylacetyl-CoA + O2 + Nicotinamide adenine dinucleotide phosphate - reduced => Nicotinamide adenine dinucleotide phosphate + H2O + Ring 1,2-epoxyphenylacetyl-CoA | cytoplasm | - | G_OMG87741__46__1 | -
Ring 1,2-epoxyphenylacetyl-CoA isomerase (oxepin-CoA forming) | Ring 1,2-epoxyphenylacetyl-CoA <=> 2-oxepin-2(3H)-ylideneacetyl-CoA | cytoplasm | - | G_OMG87746__46__1 | -
Oxepin-CoA hydrolase/ 3-oxo-5,6-dehydrosuberyl-CoA semialdehyde dehydrogenase (NADP+) | Nicotinamide adenine dinucleotide phosphate + 2 H2O + 2-oxepin-2(3H)-ylideneacetyl-CoA => 2 H+ + 3-oxo-5,6-dehydrosuberyl-CoA + Nicotinamide adenine dinucleotide phosphate - reduced | cytoplasm | - | G_OMG85451__46__1 | -
3-oxo-5,6-dehydrosuberyl-CoA thiolase | 3-oxo-5,6-dehydrosuberyl-CoA + Coenzyme A => Acetyl-CoA + 2,3-dehydroadipyl-CoA | cytoplasm | 2.3.1.223 | G_OMG87746__46__1 and G_OMG81600__46__1 | -
2,3-dehydroadipyl-CoA hydratase | H2O + 2,3-dehydroadipyl-CoA <=> (3S)-3-Hydroxyadipyl-CoA | cytoplasm | 4.2.1.17 | G_OMG93674__46__1 or G_OMG93673__46__1 or G_OMG78333__46__1 or G_OMG80790__46__1 or G_OMG80804__46__1 or G_OMG89862__46__1 or G_OMG86577__46__1 or G_OMG75614__46__1 or G_OMG90758__46__1 or G_OMG85477__46__1 or G_OMG85493__46__1 or G_OMG92523__46__1 | -
3-hydroxyadipyl-CoA dehydrogenase (NAD+) | Nicotinamide adenine dinucleotide + (3S)-3-Hydroxyadipyl-CoA <=> H+ + 3-Oxoadipyl-CoA + Nicotinamide adenine dinucleotide - reduced | cytoplasm | 1.1.1.35, 1.1.1.157 | G_OMG83957__46__1 or G_OMG92780__46__1 or G_OMG93668__46__1 or G_OMG89864__46__1 or G_OMG85479__46__1 or G_OMG90012__46__1 | -
Acetyl-CoA:acetoacetyl-CoA transferase | Acetyl-CoA + Acetoacetate => Acetate + Acetoacetyl-CoA | cytoplasm | 2.8.3.9, 2.8.3.8 | G_OMG77939__46__1 and G_OMG77940__46__1 | -
Acetyl-CoA:butyrate-CoA transferase | Acetyl-CoA + Butyrate (n-C4:0) => Acetate + Butanoyl-CoA | cytoplasm | 2.8.3.8 | G_OMG77939__46__1 and G_OMG77940__46__1 | -
Acetyl-CoA:hexanoate-CoA transferase | Acetyl-CoA + Hexanoate (n-C6:0) => Acetate + Hexanoyl-CoA (n-C6:0CoA) | cytoplasm | 2.8.3.8 | G_OMG77939__46__1 and G_OMG77940__46__1 | -
Phenylacetyl-CoA thioesterase | Phenylacetyl-CoA + H2O => H+ + Phenylacetic acid + Coenzyme A | cytoplasm | - | G_OMG87747__46__1 | -
Phenylhydantoinase | Phenylhydantoin + H2O => Phenylureidoacetic acid | cytoplasm | - | G_OMG83287__46__1 | -
3-Hydroxypropanal Dehydrogenase | Nicotinamide adenine dinucleotide + 3-Hydroxypropanal + H2O => 2 H+ + Nicotinamide adenine dinucleotide - reduced + 3-Hydroxypropanoate | cytoplasm | - | G_OMG90583__46__1 | -
?-D-ribose 1-methylphosphonate 5-triphosphate synthase | Methylphosphonic acid + ATP => ?-D-ribose-1-methylphosphonate-5-triphosphate + Adenine | cytoplasm | - | G_OMG92478__46__1 | -
RPnTP hydrolase | ?-D-ribose-1-methylphosphonate-5-triphosphate + H2O => H+ + ?-D-ribose-1-methylphosphonate 5-phosphate + Diphosphate | cytoplasm | - | G_OMG92482__46__1 | -
Carbon-phosphorous lyase | ?-D-ribose-1-methylphosphonate 5-phosphate => 5-phospho-?-D-ribose 1,2-cyclic phosphate + Methane | cytoplasm | - | G_OMG92479__46__1 | -
3-hydroxycinnamate hydroxylase | H+ + O2 + 3-hydroxycinnamic acid + Nicotinamide adenine dinucleotide - reduced => 2,3-dihydroxicinnamic acid + Nicotinamide adenine dinucleotide + H2O | cytoplasm | 1.14.13.127 | G_OMG80773__46__1 | -
3-(3-hydroxy-phenyl)propionate hydroxylase | H+ + O2 + 3-(3-hydroxy-phenyl)propionate + Nicotinamide adenine dinucleotide - reduced => 3-(2,3-Dihydroxyphenyl)propanoate + Nicotinamide adenine dinucleotide + H2O | cytoplasm | 1.14.13.127 | G_OMG80773__46__1 | -
L-rhamnonate dehydratase | L-rhamnonate <=> 2-dehydro-3-deoxy-L-rhamnonate + H2O | cytoplasm | - | G_OMG76204__46__1 | -
UDP-D-glucuronate pyrophosphohydrolase (periplasm) | H2O + UDP-D-glucuronate => 2 H+ + D-Glucuronate 1-phosphate + UMP | periplasm | - | G_OMG93496__46__1 | -
UDP-N-acetyl-D-galactosamine pyrophosphohydrolase (periplasm) | H2O + UDP-N-acetyl-D-galactosamine => 2 H+ + N-Acetyl-D-galactosamine 1-phosphate + UMP | periplasm | 3.6.1.45 | G_OMG93496__46__1 | -
UDP-N-acetyl-D-glucosamine pyrophosphohydrolase (periplasm) | H2O + UDP-N-acetyl-D-glucosamine => 2 H+ + N-Acetyl-D-glucosamine 1-phosphate + UMP | periplasm | 3.6.1.45 | G_OMG93496__46__1 | -
UDPgalactose pyrophosphohydrolase | H2O + UDPgalactose => Alpha-D-Galactose 1-phosphate + 2 H+ + UMP | periplasm | 3.6.1.45 | G_OMG93496__46__1 | -
D(-)-tartrate dehydratase | D-tartrate => H2O + Oxaloacetate | cytoplasm | 4.2.1.81 | G_OMG80791__46__1 | -
Cinnamate dioxygenase | H+ + O2 + Trans-Cinnamate + Nicotinamide adenine dinucleotide - reduced => Nicotinamide adenine dinucleotide + Cis-3-(3-carboxyethenyl)-3,5-cyclohexadiene-1,2-diol | cytoplasm | 1.14.12.19 | G_OMG80843__46__1 and G_OMG79489__46__1 and G_OMG89265__46__1 | -
2,3-dihydroxycinnamate dehydrogenase | Nicotinamide adenine dinucleotide + Cis-3-(3-carboxyethenyl)-3,5-cyclohexadiene-1,2-diol => H+ + 2,3-dihydroxicinnamic acid + Nicotinamide adenine dinucleotide - reduced | cytoplasm | 1.3.1.87 | G_OMG92765__46__1 | -
Phenylpropanoate Dioxygenase | H+ + O2 + Phenylpropanoate + Nicotinamide adenine dinucleotide - reduced => Nicotinamide adenine dinucleotide + Cis-3-(3-carboxyethyl)-3,5-cyclohexadiene-1,2-diol | cytoplasm | 1.14.12.19 | G_OMG80843__46__1 and G_OMG79489__46__1 and G_OMG89265__46__1 | -
2,3-dihydroxyphenylpropionate dehydrogenase | Nicotinamide adenine dinucleotide + Cis-3-(3-carboxyethyl)-3,5-cyclohexadiene-1,2-diol => H+ + 3-(2,3-Dihydroxyphenyl)propanoate + Nicotinamide adenine dinucleotide - reduced | cytoplasm | 1.3.1.87 | G_OMG92765__46__1 | -
Gamma-glutamyl-gamma-aminobutyric acid hydrolase | Gamma-glutamyl-gamma aminobutyric acid + H2O => L-Glutamate + 4-Aminobutanoate | cytoplasm | 3.5.1.94 | - | -
Gamma glutamyl putrescine synthase | ATP + L-Glutamate + Putrescine => H+ + ADP + Phosphate + Gamma-glutamyl-putrescine | cytoplasm | 6.3.1.11 | G_OMG93171__46__1 | -
Gamma glutamyl putrescine oxidase | O2 + Gamma-glutamyl-putrescine + H2O => Ammonium + Hydrogen peroxide + Gamma-glutamyl-gamma-butyraldehyde | cytoplasm | - | G_OMG76197__46__1 | -
Gamma-glutamyl-gamma aminobutyric acid dehydrogenase | Nicotinamide adenine dinucleotide phosphate + H2O + Gamma-glutamyl-gamma-butyraldehyde <=> Gamma-glutamyl-gamma aminobutyric acid + 2 H+ + Nicotinamide adenine dinucleotide phosphate - reduced | cytoplasm | 1.2.1.- | G_OMG76201__46__1 or G_OMG93731__46__1 or G_OMG93731__46__1 or G_OMG93731__46__1 or G_OMG87745__46__1 or G_OMG90583__46__1 or G_OMG83336__46__1 or G_OMG93170__46__1 | -

Genes: G_OMG90631__46__1, G_OMG85461__46__1, G_OMG80809__46__1, G_OMG93564__46__1, G_OMG90806__46__1, G_OMG85457__46__1, G_OMG83213__46__1, G_OMG92914__46__1, G_OMG93692__46__1, G_OMG77975__46__1, G_OMG86600__46__1, G_OMG93169__46__1, G_OMG84867__46__1, G_OMG93595__46__1, G_OMG80852__46__1, G_OMG85455__46__1, G_OMG83204__46__1, G_OMG83335__46__1, G_OMG92765__46__1, G_OMG92519__46__1, G_OMG83958__46__1, G_OMG77939__46__1, G_OMG77940__46__1, G_OMG92485__46__1, G_OMG93726__46__1, G_OMG92766__46__1, G_OMG93240__46__1, G_OMG93721__46__1, G_OMG93635__46__1, G_OMG93621__46__1, G_OMG76675__46__1, G_OMG81303__46__1, G_OMG86593__46__1, G_OMG75640__46__1, G_OMG84860__46__1, G_OMG84881__46__1, G_OMG92448__46__1, G_OMG80699__46__1, G_OMG92225__46__1, G_OMG90645__46__1, G_OMG92872__46__1, G_OMG77930__46__1, G_OMG77927__46__1, G_OMG89442__46__1, G_OMG92788__46__1, G_OMG89020__46__1, G_OMG92449__46__1, G_OMG77994__46__1, G_OMG93672__46__1, G_OMG93203__46__1, G_OMG76119__46__1, G_OMG76201__46__1, G_OMG93731__46__1, G_OMG87745__46__1, G_OMG90583__46__1, G_OMG83336__46__1, G_OMG93170__46__1, G_OMG87748__46__1, G_OMG82824__46__1, G_OMG76672__46__1, G_OMG87954__46__1, G_OMG80761__46__1, G_OMG93725__46__1, G_OMG90056__46__1, G_OMG77965__46__1, G_OMG87789__46__1, G_OMG89702__46__1, G_OMG76197__46__1, G_OMG83294__46__1, G_OMG93598__46__1, G_OMG86630__46__1, G_OMG83258__46__1, G_OMG89831__46__1, G_OMG92270__46__1, G_OMG93529__46__1, G_OMG87746__46__1, G_OMG85451__46__1, G_OMG93674__46__1, G_OMG93673__46__1, G_OMG78333__46__1, G_OMG80790__46__1, G_OMG80804__46__1, G_OMG89862__46__1, G_OMG86577__46__1, G_OMG75614__46__1, G_OMG90758__46__1, G_OMG85477__46__1, G_OMG85493__46__1, G_OMG92523__46__1, G_OMG76664__46__1, G_OMG76081__46__1, G_OMG89456__46__1, G_OMG93792__46__1, G_OMG91560__46__1, G_OMG84849__46__1, G_OMG79296__46__1, G_OMG87741__46__1, G_OMG81600__46__1, G_OMG83957__46__1, G_OMG92780__46__1, G_OMG93668__46__1, G_OMG89864__46__1, G_OMG85479__46__1, G_OMG90012__46__1, G_OMG93331__46__1, G_OMG93669__46__1, G_OMG77966__46__1, G_OMG91459__46__1, G_OMG87867__46__1, G_OMG87865__46__1, G_OMG87866__46__1, G_OMG87736__46__1, G_OMG77958__46__1, G_OMG93171__46__1, G_OMG92829__46__1, G_OMG76058__46__1, G_OMG90098__46__1, G_OMG83347__46__1, G_OMG91403__46__1, G_OMG83345__46__1, G_OMG83346__46__1, G_OMG90286__46__1, G_OMG92688__46__1, G_OMG81179__46__1, G_OMG86457__46__1, G_OMG83955__46__1, G_OMG90597__46__1, G_OMG91440__46__1, G_OMG80687__46__1, G_OMG87747__46__1, G_OMG89263__46__1, G_OMG84850__46__1, G_OMG80458__46__1, G_OMG82833__46__1, G_OMG83287__46__1, G_OMG92479__46__1, G_OMG92482__46__1, G_OMG92478__46__1, G_OMG80773__46__1, G_OMG92839__46__1, G_OMG93594__46__1, G_OMG77984__46__1, G_OMG89814__46__1, G_OMG91500__46__1, G_OMG76204__46__1, G_OMG93496__46__1, G_OMG80791__46__1, G_OMG80843__46__1, G_OMG79489__46__1, G_OMG89265__46__1, G_OMG86349__46__1, G_OMG92282__46__1, G_OMG92472__46__1